AGORA2 Bacillus amyloliquefaciens LL3: Plant polysaccharide degradation
Organism: Bacillus amyloliquefaciens LL3
5 reactions and 4 genes.

1. arabinotriose arabinosidase (ARABASE3e), EC 3.2.1.55
   Arabinotriose + 2 Water -> 3 L-arabinose  (extracellular space)
   Genes: LL3_RS14050 or LL3_RS13945

2. a-galactosidase (melibiose) (GALS3), EC 3.2.1.22
   Water + Melibiose -> D-Galactose + D-glucose  (cytosol)
   Genes: LL3_RS14720

3. a-galactosidase (stachyose) (STYSGH), EC 3.2.1.22
   Water + Stachyose <-> D-Galactose + Raffinose  (cytosol)
   Genes: LL3_RS14720

4. Raffinose galactohydrolase (RAFGH), EC 3.2.1.22
   Water + Raffinose -> D-Galactose + Sucrose  (cytosol)
   Genes: LL3_RS14720

5. sucrose hydrolyzing enzyme (SUCR), EC 3.2.1.26
   Water + Sucrose -> D-Fructose + D-glucose  (cytosol)
   Genes: LL3_RS01385

Genes: LL3_RS14050, LL3_RS13945, LL3_RS14720, LL3_RS01385